One subsystem of Gut microbiome atlas model msp_0596, a genome-scale metabolic model of Clostridiales bacterium UBA4696 (metagenomic species pangenome msp_0596): 56 reactions.
The model file names no subsystems; reactions are grouped by the subsystem or pathway that their identifiers have in BiGG, VMH, KEGG or MetaCyc, so a group may be only a fragment of its pathway.

1. rxn00107, EC 2.7.4.6
   ATP + 2'-Deoxy-5-hydroxymethylcytidine-5'-diphosphate <-> ADP + 2'-Deoxy-5-hydroxymethylcytidine-5'-triphosphate  (cytosol)

2. ATP:nucleoside-diphosphate phosphatransferase, EC 2.7.4.6
   ATP + UDP <-> ADP + UTP  (cytosol)

3. UTP:cytidine 5'-phosphotransferase, EC 2.7.1.48
   UTP + Cytidine -> UDP + CMP  (cytosol)

4. UTP:ammonia ligase(ADP-forming), EC 6.3.4.2
   ATP + NH3 + UTP <-> ADP + Phosphate + CTP + 2 H+  (cytosol)

5. CTP pyrophosphohydrolase, EC 3.6.1.8
   H2O + CTP -> PPi + CMP  (cytosol)

6. ATP:nucleoside-diphosphate phosphatransferase, EC 2.7.4.6
   ATP + CDP <-> ADP + CTP  (cytosol)

7. UTP:ammonia ligase(ADP-forming), EC 6.3.4.2
   H2O + ATP + L-Glutamine + UTP -> ADP + Phosphate + L-Glutamate + CTP + 2 H+  (cytosol)

8. Uridine triphosphate pyrophosphohydrolase, EC 3.6.1.8, 3.6.1.19
   H2O + UTP -> PPi + UMP  (cytosol)

9. ATP:nucleoside-phosphate phosphotransferase, EC 2.7.4.4, 2.7.4.14, 2.7.4.22, 2.7.4.-
   ATP + UMP <-> ADP + UDP  (cytosol)

10. Uridine 5'-monophosphate phosphohydrolase, EC 3.1.3.5, 3.1.3.5
   H2O + UMP -> Phosphate + H+ + Uridine  (cytosol)

11. ATP:uridine 5'-phosphotransferase, EC 2.7.1.48
   ATP + Uridine -> ADP + UMP  (cytosol)

12. Orotidine-5'-phosphate carboxy-lyase, EC 4.1.1.23
   H+ + Orotidylic acid <-> CO2 + UMP  (cytosol)

13. UTP:uridine 5'-phosphotransferase, EC 2.7.1.48
   UTP + Uridine -> UDP + UMP  (cytosol)

14. GTP:uridine 5'-phosphotransferase, EC 2.7.1.48
   GTP + Uridine -> GDP + UMP  (cytosol)

15. ITP:uridine 5'-phosphotransferase, EC 2.7.1.48
   ITP + Uridine -> IDP + UMP  (cytosol)

16. Uridine:orthophosphate ribosyltransferase, EC 2.4.2.2, 2.4.2.3
   Phosphate + H+ + Uridine <-> Uracil + Ribose 1-phosphate  (cytosol)

17. UMP:pyrophosphate phosphoribosyltransferase, EC 2.4.2.9
   Uracil + PRPP -> PPi + UMP  (cytosol)

18. 5,6-Dihydrouracil:NAD+ oxidoreductase, EC 1.3.1.1
   NADH + H+ + Uracil -> NAD + Hydrouracil  (cytosol)

19. 5,6-Dihydrouracil amidohydrolase, EC 3.5.2.2
   H2O + Hydrouracil -> H+ + 3-Ureidopropanoate  (cytosol)

20. Uracil hydro-lyase (adding D-ribose 5-phosphate), EC 4.2.1.70
   Uracil + ribose-5-phosphate -> H2O + Pseudouridine 5'-phosphate  (cytosol)

21. deoxyuridine:orthophosphate 2-deoxy-D-ribosyltransferase, EC 2.4.2.1, 2.4.2.4, 2.4.2.23, 2.4.2.2
   Phosphate + H+ + Deoxyuridine <-> Uracil + deoxyribose-1-phosphate  (cytosol)

22. Thymidine:orthophosphate deoxyribosyltransferase, EC 2.4.2.4
   Phosphate + H+ + Thymidine <-> Thymine + deoxyribose-1-phosphate  (cytosol)

23. 5,6-Dihydrothymine:NAD+ oxidoreductase, EC 1.3.1.1
   NADH + H+ + Thymine -> NAD + Dihydrothymine  (cytosol)

24. 5,6-Dihydrothymine amidohydrolase, EC 3.5.2.2
   H2O + Dihydrothymine -> H+ + 3-Ureidoisobutyrate  (cytosol)

25. Cytidine:orthophosphate alpha-D-ribosyltransferase, EC 2.4.2.2
   Phosphate + H+ + Cytidine <-> Cytosine + Ribose 1-phosphate  (cytosol)

26. Cytidine-5'-monophosphate phosphoribo(deoxyribo)hydrolase, EC 3.2.2.10
   H2O + CMP <-> ribose-5-phosphate + Cytosine  (cytosol)

27. dGTP:uridine 5'-phosphotransferase, EC 2.7.1.48
   dGTP + Uridine -> UMP + dGDP  (cytosol)

28. dUTP:uridine 5'-phosphotransferase, EC 2.7.1.48
   Uridine + dUTP -> UMP + dUDP  (cytosol)

29. ATP:dTMP phosphotransferase, EC 2.7.4.4, 2.7.4.9
   ATP + dUMP <-> ADP + dUDP  (cytosol)

30. ATP:nucleoside-diphosphate phosphatransferase, EC 2.7.4.6
   ATP + dUDP <-> ADP + dUTP  (cytosol)

31. dUTP nucleotidohydrolase, EC 3.6.1.19, 3.6.1.23
   H2O + dUTP -> PPi + dUMP  (cytosol)

32. 5'-nucleotidase (dUMP), EC 3.1.3.5, 3.1.3.5
   H2O + dUMP -> Phosphate + H+ + Deoxyuridine  (cytosol)

33. ATP:deoxyuridine 5'-phosphotransferase, EC 2.7.1.21
   ATP + Deoxyuridine -> ADP + dUMP  (cytosol)

34. dUTP:cytidine 5'-phosphotransferase, EC 2.7.1.48
   dUTP + Cytidine -> CMP + dUDP  (cytosol)

35. Ribonucleotide reductase: UTP, EC 1.17.4.2
   UTP + trdrd -> H2O + dUTP + trdox  (cytosol)

36. UDPglucose pyrophosphohydrolase, EC 3.6.1.8, 3.6.1.9, 3.6.1.45
   H2O + UDP-glucose -> Glucose-1-phosphate + UMP  (cytosol)

37. Cytidine-5'-monophosphate phosphohydrolase, EC 3.1.3.5, 3.1.3.5
   H2O + CMP -> Phosphate + H+ + Cytidine  (cytosol)

38. ATP:cytidine 5'-phosphotransferase, EC 2.7.1.48
   ATP + Cytidine -> ADP + CMP  (cytosol)

39. GTP:cytidine 5'-phosphotransferase, EC 2.7.1.48
   GTP + Cytidine -> GDP + CMP  (cytosol)

40. ITP:cytidine 5'-phosphotransferase, EC 2.7.1.48
   ITP + Cytidine -> CMP + IDP  (cytosol)

41. Cytidine aminohydrolase, EC 3.5.4.5
   H2O + H+ + Cytidine -> NH3 + Uridine  (cytosol)

42. dGTP:cytidine 5'-phosphotransferase, EC 2.7.1.48
   dGTP + Cytidine -> CMP + dGDP  (cytosol)

43. ATP:CMP phosphotransferase, EC 2.7.4.14
   ATP + CMP <-> ADP + CDP  (cytosol)

44. Carbon-dioxide:L-glutamine amido-ligase (ADP-forming,, EC 6.3.5.5
   H2O + 2 ATP + L-Glutamine + H2CO3 -> 2 ADP + Phosphate + L-Glutamate + H+ + Carbamoylphosphate  (cytosol)

45. Carbamoyl-phosphate:L-aspartate carbamoyltransferase, EC 2.1.3.2
   L-Aspartate + Carbamoylphosphate -> Phosphate + 2 H+ + N-Carbamoyl-L-aspartate  (cytosol)

46. (S)-Dihydroorotate amidohydrolase, EC 3.5.2.3
   H2O + S-Dihydroorotate <-> H+ + N-Carbamoyl-L-aspartate  (cytosol)

47. (S)-Dihydroorotate:(acceptor) oxidoreductase, EC 1.3.1.14, 1.3.99.11, 1.3.3.2
   NADH + H+ + Orotate -> NAD + S-Dihydroorotate  (cytosol)

48. Orotidine-5'-phosphate:pyrophosphate phosphoribosyltransferase, EC 2.4.2.10
   PRPP + Orotate -> PPi + Orotidylic acid  (cytosol)

49. ATP:dTMP phosphotransferase, EC 2.7.4.12, 2.7.4.9
   ATP + dTMP <-> ADP + dTDP  (cytosol)

50. Deoxycytidine aminohydrolase, EC 3.5.4.14, 3.5.4.5
   H2O + H+ + Deoxycytidine -> NH3 + Deoxyuridine  (cytosol)

51. ATP:pseudouridine 5'-phosphotransferase, EC 2.7.1.83
   ATP + Pseudouridine -> ADP + Pseudouridine 5'-phosphate  (cytosol)

52. 2',3'-Cyclic UMP 3'-nucleotidohydrolase, EC 3.1.4.16
   H2O + 2',3'-Cyclic UMP -> 3'-UMP  (cytosol)

53. Uridine 3'-monophosphate phosphohydrolase, EC 3.1.3.6
   H2O + 3'-UMP -> Phosphate + H+ + Uridine  (cytosol)

54. 2',3'-Cyclic CMP 3'-nucleotidohydrolase, EC 3.1.4.16
   H2O + 2',3'-Cyclic CMP -> 3'-CMP  (cytosol)

55. Cytidine 3'-phosphate phosphohydrolase, EC 3.1.3.6
   H2O + 3'-CMP -> Phosphate + H+ + Cytidine  (cytosol)

56. TRDR, EC 1.6.4.5, 1.8.1.9
   NADP + trdrd -> NADPH + H+ + trdox  (cytosol)

Subsystem: Pyrimidine metabolism